# Ascorbate and aldarate metabolism - Marinomonas sp. THO17
KEGG pathway math00053
Organism: Marinomonas sp. THO17 (Prokaryotes > Bacteria > other Gammaproteobacteria > Marinomonas)
Projected from a reference pathway through KEGG orthologs, so not all of it need apply to this organism.
Only part of this genome's gene assignments is listed here.
Class: Metabolism > Carbohydrate metabolism

Reactions
  5-Dehydro-4-deoxy-D-glucarate <=> 2,5-Dioxopentanoate. 5-Dehydro-4-deoxy-D-glucarate <=> 2,5-Dioxopentanoate + H2O + CO2 (R02279, EC 4.2.1.41). Catalysed by 5-dehydro-4-deoxyglucarate dehydratase: kdgD (THO17_29050).
  L-Arabinonate <=> 2-Dehydro-3-deoxy-L-arabinonate. L-Arabinonate <=> 2-Dehydro-3-deoxy-L-arabinonate + H2O (R02522, EC 4.2.1.25). Catalysed by L-arabonate dehydrase: araD (THO17_25560).
